Terpenoid backbone biosynthesis - Streptococcus pyogenes MGAS6180 (serotype M28)
KEGG pathway spb00900
Organism: Streptococcus pyogenes MGAS6180 (serotype M28) (Prokaryotes > Bacteria > Bacilli > Streptococcus)
Projected from a reference pathway through KEGG orthologs, so not all of it need apply to this organism.
Class: Metabolism > Metabolism of terpenoids and polyketides

C10-C20 isoprenoid biosynthesis, bacteria (module M00364, complete in this genome)
1. Dimethylallyl diphosphate + Isopentenyl diphosphate => Geranyl diphosphate. Dimethylallyl diphosphate + Isopentenyl diphosphate <=> Diphosphate + Geranyl diphosphate (R01658, EC 2.5.1.1). Catalysed by geranylgeranyl diphosphate synthase, type II: fps (M28_Spy1170).
2. Geranyl diphosphate + Isopentenyl diphosphate => trans,trans-Farnesyl diphosphate. Geranyl diphosphate + Isopentenyl diphosphate <=> Diphosphate + trans,trans-Farnesyl diphosphate (R02003, EC 2.5.1.10). Catalysed by geranylgeranyl diphosphate synthase, type II: fps.
3. trans,trans-Farnesyl diphosphate + Isopentenyl diphosphate => Geranylgeranyl diphosphate. trans,trans-Farnesyl diphosphate + Isopentenyl diphosphate <=> Diphosphate + Geranylgeranyl diphosphate (R02061, EC 2.5.1.29). Catalysed by geranylgeranyl diphosphate synthase, type II: fps.

C5 isoprenoid biosynthesis, mevalonate pathway (module M00095, partly present)
1. Acetyl-CoA <=> Acetoacetyl-CoA. 2 Acetyl-CoA <=> CoA + Acetoacetyl-CoA (R00238, EC 2.3.1.9). Catalysed by acetyl-CoA C-acetyltransferase: M28_Spy0117, M28_Spy0420, atoB (M28_Spy1385).
2. Acetoacetyl-CoA + Acetyl-CoA => (S)-3-Hydroxy-3-methylglutaryl-CoA. (S)-3-Hydroxy-3-methylglutaryl-CoA + CoA <=> Acetyl-CoA + H2O + Acetoacetyl-CoA (R01978, EC 2.3.3.10). Catalysed by hydroxymethylglutaryl-CoA synthase: mvaS.1 (M28_Spy0667).
3. (S)-3-Hydroxy-3-methylglutaryl-CoA => (R)-Mevalonate. Reaction R02082. No gene is listed for this step.
4. (R)-Mevalonate => (R)-5-Phosphomevalonate. ATP + (R)-Mevalonate <=> ADP + (R)-5-Phosphomevalonate (R02245, EC 2.7.1.36). Catalysed by mevalonate kinase: mvaK1 (M28_Spy0662).
5. (R)-5-Phosphomevalonate => (R)-5-Diphosphomevalonate. ATP + (R)-5-Phosphomevalonate <=> ADP + (R)-5-Diphosphomevalonate (R03245, EC 2.7.4.2). Catalysed by phosphomevalonate kinase: mvaK2 (M28_Spy0664).
6. (R)-5-Diphosphomevalonate => Isopentenyl diphosphate. ATP + (R)-5-Diphosphomevalonate <=> ADP + Orthophosphate + Isopentenyl diphosphate + CO2 (R01121, EC 4.1.1.33). Catalysed by diphosphomevalonate decarboxylase: mvaD (M28_Spy0663).
7. Isopentenyl diphosphate <=> Dimethylallyl diphosphate (R01123, EC 5.3.3.2). Catalysed by isopentenyl-diphosphate Delta-isomerase: M28_Spy0665.

Further reactions
(S)-3-Hydroxy-3-methylglutaryl-CoA <=> (R)-Mevalonate. (R)-Mevalonate + CoA + 2 NAD+ <=> (S)-3-Hydroxy-3-methylglutaryl-CoA + 2 NADH + 2 H+ (R02081, EC 1.1.1.88). Catalysed by hydroxymethylglutaryl-CoA reductase: M28_Spy0666.
trans,trans-Farnesyl diphosphate => di-trans,poly-cis-Undecaprenyl diphosphate. trans,trans-Farnesyl diphosphate + 8 Isopentenyl diphosphate <=> di-trans,poly-cis-Undecaprenyl diphosphate + 8 Diphosphate (R06447, EC 2.5.1.31). Catalysed by undecaprenyl diphosphate synthase: uppS (M28_Spy1664).

Modules complete in this genome
C10-C20 isoprenoid biosynthesis, bacteria (M00364)
